A KEGG organism pathway
Organism: Sinorhizobium sp. CCBAU 05631 (Prokaryotes > Bacteria > Alphaproteobacteria > Sinorhizobium) (part 5 of 10)
The steps and any description are KEGG's general ones. This genome's genes are matched to them by orthology.

Reaction sequence 72 (genes listed for only part of it)
Step 2: 2,5-Diamino-6-(5-phospho-D-ribosylamino)pyrimidin-4(3H)-one <=> 5-Amino-6-(5'-phosphoribosylamino)uracil. 2,5-Diamino-6-(5-phospho-D-ribosylamino)pyrimidin-4(3H)-one + H2O <=> 5-Amino-6-(5'-phosphoribosylamino)uracil + Ammonia (R03459, EC 3.5.4.26). Catalysed by diaminohydroxyphosphoribosylaminopyrimidine deaminase / 5-amino-6-(5-phosphoribosylamino)uracil reductase: SS05631_c09500.
Step 3: 5-Amino-6-(5'-phosphoribosylamino)uracil <=> 5-Amino-6-(5'-phospho-D-ribitylamino)uracil. 5-Amino-6-(5'-phospho-D-ribitylamino)uracil + NADP+ <=> 5-Amino-6-(5'-phosphoribosylamino)uracil + NADPH + H+ (R03458, EC 1.1.1.193). Catalysed by diaminohydroxyphosphoribosylaminopyrimidine deaminase / 5-amino-6-(5-phosphoribosylamino)uracil reductase: SS05631_c09500.
Step 4: 5-Amino-6-(5'-phospho-D-ribitylamino)uracil <=> 5-Amino-6-(1-D-ribitylamino)uracil. Reaction R07280. No gene is listed for this step.
Step 5: New starting compound: D-Ribulose 5-phosphate <=> L-3,4-Dihydroxybutan-2-one 4-phosphate. D-Ribulose 5-phosphate <=> L-3,4-Dihydroxybutan-2-one 4-phosphate + Formate (R07281, EC 4.1.99.12). Catalysed by 3,4-dihydroxy 2-butanone 4-phosphate synthase: SS05631_b52090; 3,4-dihydroxy 2-butanone 4-phosphate synthase / GTP cyclohydrolase II: SS05631_c06170.
Step 6: 5-Amino-6-(1-D-ribitylamino)uracil + L-3,4-Dihydroxybutan-2-one 4-phosphate <=> 6,7-Dimethyl-8-(D-ribityl)lumazine. 5-Amino-6-(1-D-ribitylamino)uracil + L-3,4-Dihydroxybutan-2-one 4-phosphate <=> 6,7-Dimethyl-8-(D-ribityl)lumazine + 2 H2O + Orthophosphate (R04457, EC 2.5.1.78). Catalysed by 6,7-dimethyl-8-ribityllumazine synthase: SS05631_c09610, SS05631_c22970.
Step 7: 6,7-Dimethyl-8-(D-ribityl)lumazine <=> Riboflavin. 2 6,7-Dimethyl-8-(D-ribityl)lumazine <=> Riboflavin + 5-Amino-6-(1-D-ribitylamino)uracil (R00066, EC 2.5.1.9). Catalysed by riboflavin synthase: SS05631_c09510.
Step 8: Riboflavin <=> FMN. ATP + Riboflavin <=> ADP + FMN (R00549, EC 2.7.1.26). Catalysed by riboflavin kinase / FMN adenylyltransferase: SS05631_c05030.
Step 9: FMN <=> FAD. ATP + FMN <=> Diphosphate + FAD (R00161, EC 2.7.7.2). Catalysed by riboflavin kinase / FMN adenylyltransferase: SS05631_c05030.

Reaction sequence 73 (genes listed for only part of it)
Step 1: Glycine <=> L-Serine. Reaction R00945 (SS05631_c09480), as in step 4 of reaction sequence 23.
Step 2: L-Serine <=> Hydroxypyruvate. Reaction R00588 (SS05631_b61300), as in step 7 of reaction sequence 71.
Step 3: Hydroxypyruvate <=> D-Glycerate. Reaction R01388 (SS05631_c39280, SS05631_b61380, SS05631_c28330, SS05631_c39090), as in step 8 of reaction sequence 71.
Step 4: D-Glycerate <=> 2-Phospho-D-glycerate. D-Glycerate + ATP <=> 2-Phospho-D-glycerate + ADP (R08572, EC 2.7.1.165). Catalysed by glycerate 2-kinase: SS05631_b54300, SS05631_c37300.
Step 5: 2-Phospho-D-glycerate <=> Phosphoenolpyruvate. Reaction R00658 (SS05631_c12240), as in step 5 of reaction sequence 20.
Step 6: Phosphoenolpyruvate <=> Oxaloacetate. Reaction R00345. No gene is listed for this step.
Step 7: Oxaloacetate <=> (S)-Malate. Reaction R00342 (SS05631_c35000), as in step 10 of reaction sequence 4.
Step 8: (S)-Malate <=> L-Malyl-CoA. ATP + (S)-Malate + CoA <=> ADP + Orthophosphate + L-Malyl-CoA (R01256, EC 6.2.1.9). Catalysed by malate-CoA ligase subunit alpha: SS05631_b61270; malate-CoA ligase subunit beta: SS05631_b61280.
Step 9: L-Malyl-CoA <=> Glyoxylate. Reaction R00473 (SS05631_b61290), as in step 5 of reaction sequence 15.
Step 10: Glyoxylate <=> Glycine. Reaction R00588 (SS05631_b61300), as in step 7 of reaction sequence 71.

Reaction sequence 74
Step 1: ADP <=> dADP. dADP + Thioredoxin disulfide + H2O <=> Thioredoxin + ADP (R02017, EC 1.17.4.1). Catalysed by ribonucleoside-diphosphate reductase alpha chain: SS05631_c17160.
Step 2: dADP <=> dATP. ATP + dADP <=> ADP + dATP (R01137, EC 2.7.4.6). Catalysed by nucleoside-diphosphate kinase: SS05631_c08950.
Step 3: New starting compound: GDP <=> dGDP. dGDP + Thioredoxin disulfide + H2O <=> GDP + Thioredoxin (R02019, EC 1.17.4.1). Catalysed by ribonucleoside-diphosphate reductase alpha chain: SS05631_c17160.
Step 4: dGDP <=> dGTP. ATP + dGDP <=> ADP + dGTP (R01857, EC 2.7.4.6). Catalysed by nucleoside-diphosphate kinase: SS05631_c08950.
Step 5: New starting compound: CDP <=> dCDP. dCDP + Thioredoxin disulfide + H2O <=> Thioredoxin + CDP (R02024, EC 1.17.4.1). Catalysed by ribonucleoside-diphosphate reductase alpha chain: SS05631_c17160.
Step 6: dCDP <=> dCTP. ATP + dCDP <=> ADP + dCTP (R02326, EC 2.7.4.6). Catalysed by nucleoside-diphosphate kinase: SS05631_c08950.
Step 7: New starting compound: UDP <=> dUDP. dUDP + Thioredoxin disulfide + H2O <=> Thioredoxin + UDP (R02018, EC 1.17.4.1). Catalysed by ribonucleoside-diphosphate reductase alpha chain: SS05631_c17160.
Step 8: dUDP <=> dUTP. ATP + dUDP <=> ADP + dUTP (R02331, EC 2.7.4.6). Catalysed by nucleoside-diphosphate kinase: SS05631_c08950.

Reaction sequence 75 (genes listed for only part of it)
Step 1: L-Aspartate <=> 4-Phospho-L-aspartate. Reaction R00480 (SS05631_c29910), as in step 1 of reaction sequence 9.
Step 2: 4-Phospho-L-aspartate <=> L-Aspartate 4-semialdehyde. Reaction R02291 (SS05631_c37390), as in step 2 of reaction sequence 9.
Step 3: L-Aspartate 4-semialdehyde <=> L-Homoserine. Reaction R01773 (SS05631_c13450, SS05631_c28360), as in step 3 of reaction sequence 21. Alternatively: Reaction R01775 (SS05631_c13450, SS05631_c28360), as in step 3 of reaction sequence 21.
Step 4: L-Homoserine <=> O-Succinyl-L-homoserine. Succinyl-CoA + L-Homoserine <=> CoA + O-Succinyl-L-homoserine (R01777, EC 2.3.1.46). Catalysed by homoserine O-succinyltransferase/O-acetyltransferase: SS05631_c36010.
Step 5: O-Succinyl-L-homoserine <=> L-Cystathionine. Reaction R03260. No gene is listed for this step.
Step 6: From the product of step 3: L-Homoserine <=> O-Phospho-L-homoserine. Reaction R01771 (SS05631_c06320, SS05631_c28390), as in step 4 of reaction sequence 21.
Step 7: O-Phospho-L-homoserine <=> L-Cystathionine. Reaction R13363. No gene is listed for this step.
Step 8: L-Cystathionine <=> L-Homocysteine. L-Cystathionine + H2O <=> L-Homocysteine + Ammonia + Pyruvate (R01286, EC 4.4.1.13). Catalysed by cysteine-S-conjugate beta-lyase: SS05631_c12610.
Step 9: L-Homocysteine <=> L-Methionine. 5-Methyltetrahydrofolate + L-Homocysteine <=> Tetrahydrofolate + L-Methionine (R00946, EC 2.1.1.13). Catalysed by 5-methyltetrahydrofolate--homocysteine methyltransferase: SS05631_c19970, SS05631_c20130, SS05631_c33540.

Reaction sequence 76 (genes listed for only part of it)
Step 1: Acetyl-CoA <=> Acetoacetyl-CoA. Reaction R00238 (SS05631_a46630, SS05631_c01590, SS05631_c05960, SS05631_c27950, SS05631_c36820), as in step 28 of reaction sequence 65.
Step 2: Acetoacetyl-CoA <=> (R)-3-Hydroxybutanoyl-CoA. (R)-3-Hydroxybutanoyl-CoA + NADP+ <=> Acetoacetyl-CoA + NADPH + H+ (R01977, EC 1.1.1.36). Catalysed by acetoacetyl-CoA reductase: SS05631_c36810.
Step 3: (R)-3-Hydroxybutanoyl-CoA <=> Crotonoyl-CoA. Reaction R03027. No gene is listed for this step.
Step 4: Crotonoyl-CoA <=> (2S)-Ethylmalonyl-CoA. Reaction R09291. No gene is listed for this step.
Step 5: (2S)-Ethylmalonyl-CoA <=> (2R)-Ethylmalonyl-CoA (R09979, EC 5.1.99.1). Catalysed by methylmalonyl-CoA/ethylmalonyl-CoA epimerase: SS05631_c10340.
Step 6: (2R)-Ethylmalonyl-CoA <=> (2S)-Methylsuccinyl-CoA. Reaction R09292. No gene is listed for this step.
Step 7: (2S)-Methylsuccinyl-CoA <=> 2-Methylfumaryl-CoA. Reaction R09293. No gene is listed for this step.
Step 8: 2-Methylfumaryl-CoA <=> L-erythro-3-Methylmalyl-CoA. Reaction R05076. No gene is listed for this step.
Step 9: L-erythro-3-Methylmalyl-CoA <=> Propanoyl-CoA + Glyoxylate. Propanoyl-CoA + Glyoxylate <=> L-erythro-3-Methylmalyl-CoA (R00934, EC 4.1.3.24). Catalysed by malyl-CoA/(S)-citramalyl-CoA lyase: SS05631_b61290.
Step 10: Glyoxylate <=> L-Malyl-CoA. Reaction R00473 (SS05631_b61290), as in step 5 of reaction sequence 15.
Step 11: L-Malyl-CoA <=> (S)-Malate. Reaction R10612. No gene is listed for this step.
Step 12: From the product of step 9: Propanoyl-CoA <=> (S)-Methylmalonyl-CoA. Reaction R01859 (SS05631_b53750, SS05631_b53770), as in step 1 of reaction sequence 47.
Step 13: (S)-Methylmalonyl-CoA <=> (R)-Methylmalonyl-CoA. Reaction R02765 (SS05631_c10340), as in step 2 of reaction sequence 47.
Step 14: (R)-Methylmalonyl-CoA <=> Succinyl-CoA. Reaction R00833 (SS05631_b53740), as in step 3 of reaction sequence 47.

Reaction sequence 77 (genes listed for only part of it)
Step 1: Malonyl-[acyl-carrier protein] <=> Malonyl-[acp] methyl ester. Reaction R09543. No gene is listed for this step.
Step 2: Malonyl-[acp] methyl ester <=> 3-Ketoglutaryl-[acp] methyl ester. Malonyl-[acp] methyl ester + Malonyl-[acyl-carrier protein] <=> 3-Ketoglutaryl-[acp] methyl ester + CO2 + Acyl-carrier protein (R10115, EC 2.3.1.179, 2.3.1.41). Catalysed by 3-oxoacyl-[acyl-carrier-protein] synthase I: SS05631_c40500; 3-oxoacyl-[acyl-carrier-protein] synthase II: SS05631_c08750, SS05631_c18850, SS05631_c19740, SS05631_c19750.
Step 3: 3-Ketoglutaryl-[acp] methyl ester <=> 3-Hydroxyglutaryl-[acp] methyl ester. 3-Ketoglutaryl-[acp] methyl ester + NADPH + H+ <=> 3-Hydroxyglutaryl-[acp] methyl ester + NADP+ (R10116, EC 1.1.1.100). Catalysed by 3-oxoacyl-[acyl-carrier protein] reductase: SS05631_b50730, SS05631_b51960, SS05631_b58590, SS05631_c08730, SS05631_c34590.
Step 4: 3-Hydroxyglutaryl-[acp] methyl ester <=> Enoylglutaryl-[acp] methyl ester. 3-Hydroxyglutaryl-[acp] methyl ester <=> Enoylglutaryl-[acp] methyl ester + H2O (R10117, EC 4.2.1.59). Catalysed by 3-hydroxyacyl-[acyl-carrier-protein] dehydratase: SS05631_c12870, SS05631_c19760.
Step 5: Enoylglutaryl-[acp] methyl ester <=> Glutaryl-[acp] methyl ester. Enoylglutaryl-[acp] methyl ester + NADPH + H+ <=> Glutaryl-[acp] methyl ester + NADP+ (R10118, EC 1.3.1.10). Catalysed by enoyl-[acyl-carrier protein] reductase I: SS05631_c06130, SS05631_c20910, SS05631_c40510.
Step 6: Glutaryl-[acp] methyl ester <=> 3-Ketopimeloyl-[acp] methyl ester. Glutaryl-[acp] methyl ester + Malonyl-[acyl-carrier protein] <=> 3-Ketopimeloyl-[acp] methyl ester + CO2 + Acyl-carrier protein (R10119, EC 2.3.1.179, 2.3.1.41). Catalysed by 3-oxoacyl-[acyl-carrier-protein] synthase I: SS05631_c40500; 3-oxoacyl-[acyl-carrier-protein] synthase II: SS05631_c08750, SS05631_c18850, SS05631_c19740, SS05631_c19750.
Step 7: 3-Ketopimeloyl-[acp] methyl ester <=> 3-Hydroxypimeloyl-[acp] methyl ester. 3-Ketopimeloyl-[acp] methyl ester + NADPH + H+ <=> 3-Hydroxypimeloyl-[acp] methyl ester + NADP+ (R10120, EC 1.1.1.100). Catalysed by 3-oxoacyl-[acyl-carrier protein] reductase: SS05631_b50730, SS05631_b51960, SS05631_b58590, SS05631_c08730, SS05631_c34590.
Step 8: 3-Hydroxypimeloyl-[acp] methyl ester <=> Enoylpimeloyl-[acp] methyl ester. 3-Hydroxypimeloyl-[acp] methyl ester <=> Enoylpimeloyl-[acp] methyl ester + H2O (R10121, EC 4.2.1.59). Catalysed by 3-hydroxyacyl-[acyl-carrier-protein] dehydratase: SS05631_c12870, SS05631_c19760.
Step 9: Enoylpimeloyl-[acp] methyl ester <=> Pimeloyl-[acyl-carrier protein] methyl ester. Enoylpimeloyl-[acp] methyl ester + NADPH + H+ <=> Pimeloyl-[acyl-carrier protein] methyl ester + NADP+ (R10122, EC 1.3.1.10). Catalysed by enoyl-[acyl-carrier protein] reductase I: SS05631_c06130, SS05631_c20910, SS05631_c40510.
Step 10: Pimeloyl-[acyl-carrier protein] methyl ester <=> Pimeloyl-[acyl-carrier protein]. Reaction R09725. No gene is listed for this step.

Reaction sequence 78 (genes listed for only part of it)
Step 1: Phenylacetic acid <=> Phenylacetyl-CoA. ATP + Phenylacetic acid + CoA <=> AMP + Diphosphate + Phenylacetyl-CoA (R02539, EC 6.2.1.30). Catalysed by phenylacetate-CoA ligase: SS05631_b53720, SS05631_c26910.
Step 2: Phenylacetyl-CoA <=> 2-(1,2-Epoxy-1,2-dihydrophenyl)acetyl-CoA. Phenylacetyl-CoA + Oxygen + NADPH + H+ <=> 2-(1,2-Epoxy-1,2-dihydrophenyl)acetyl-CoA + H2O + NADP+ (R09838, EC 1.14.13.149). Catalysed by ring-1,2-phenylacetyl-CoA epoxidase subunit PaaA: SS05631_c26940, SS05631_c26990; ring-1,2-phenylacetyl-CoA epoxidase subunit PaaB: SS05631_c26980; ring-1,2-phenylacetyl-CoA epoxidase subunit PaaC: SS05631_c26970; ring-1,2-phenylacetyl-CoA epoxidase subunit PaaD: SS05631_c26960; ring-1,2-phenylacetyl-CoA epoxidase subunit PaaE: SS05631_c26950.
Step 3: 2-(1,2-Epoxy-1,2-dihydrophenyl)acetyl-CoA <=> 2-Oxepin-2(3H)-ylideneacetyl-CoA (R09837, EC 5.3.3.18). Catalysed by 2-(1,2-epoxy-1,2-dihydrophenyl)acetyl-CoA isomerase: SS05631_c26890.
Step 4: 2-Oxepin-2(3H)-ylideneacetyl-CoA <=> 3-Oxo-5,6-dehydrosuberyl-CoA semialdehyde. 2-Oxepin-2(3H)-ylideneacetyl-CoA + H2O <=> 3-Oxo-5,6-dehydrosuberyl-CoA semialdehyde (R09836, EC 3.3.2.12). Catalysed by oxepin-CoA hydrolase / 3-oxo-5,6-dehydrosuberyl-CoA semialdehyde dehydrogenase: SS05631_c26930.
Step 5: 3-Oxo-5,6-dehydrosuberyl-CoA semialdehyde <=> 3-Oxo-5,6-dehydrosuberyl-CoA. 3-Oxo-5,6-dehydrosuberyl-CoA semialdehyde + NADP+ + H2O <=> 3-Oxo-5,6-dehydrosuberyl-CoA + NADPH + H+ (R09820, EC 1.2.1.91). Catalysed by oxepin-CoA hydrolase / 3-oxo-5,6-dehydrosuberyl-CoA semialdehyde dehydrogenase: SS05631_c26930.
Step 6: 3-Oxo-5,6-dehydrosuberyl-CoA <=> 5-Carboxy-2-pentenoyl-CoA. 3-Oxo-5,6-dehydrosuberyl-CoA + CoA <=> 5-Carboxy-2-pentenoyl-CoA + Acetyl-CoA (R09839, EC 2.3.1.223). Catalysed by 2-(1,2-epoxy-1,2-dihydrophenyl)acetyl-CoA isomerase: SS05631_c26890.
Step 7: 5-Carboxy-2-pentenoyl-CoA <=> (3S)-3-Hydroxyadipyl-CoA. 5-Carboxy-2-pentenoyl-CoA + H2O <=> (3S)-3-Hydroxyadipyl-CoA (R06942, EC 4.2.1.17). Catalysed by enoyl-CoA hydratase: SS05631_c41570; 3-hydroxyacyl-CoA dehydrogenase / enoyl-CoA hydratase / 3-hydroxybutyryl-CoA epimerase: SS05631_c01580.
Step 8: (3S)-3-Hydroxyadipyl-CoA <=> 3-Oxoadipyl-CoA. (3S)-3-Hydroxyadipyl-CoA + NAD+ <=> 3-Oxoadipyl-CoA + NADH + H+ (R06941, EC 1.1.1.157, 1.1.1.35). Catalysed by 3-hydroxybutyryl-CoA dehydrogenase: SS05631_c30560; 3-hydroxyacyl-CoA dehydrogenase / enoyl-CoA hydratase / 3-hydroxybutyryl-CoA epimerase: SS05631_c01580.
Step 9: 3-Oxoadipyl-CoA <=> Succinyl-CoA. Reaction R00829. No gene is listed for this step.

Reaction sequence 79 (genes listed for only part of it)
Step 1: Chorismate <=> 4-Hydroxybenzoate. Reaction R01302. No gene is listed for this step.
Step 2: 4-Hydroxybenzoate + all-trans-Polyprenyl diphosphate <=> 4-Hydroxy-3-polyprenylbenzoate. all-trans-Polyprenyl diphosphate + 4-Hydroxybenzoate <=> 4-Hydroxy-3-polyprenylbenzoate + Diphosphate (R05000, EC 2.5.1.39). Catalysed by 4-hydroxybenzoate polyprenyltransferase: SS05631_c05710.
Step 3: 4-Hydroxy-3-polyprenylbenzoate <=> 2-Polyprenylphenol. 2-Polyprenylphenol + CO2 <=> 4-Hydroxy-3-polyprenylbenzoate (R04985, EC 4.1.1.98). Catalysed by 4-hydroxy-3-polyprenylbenzoate decarboxylase: SS05631_a43970; flavin prenyltransferase: SS05631_a43980.
Step 4: 2-Polyprenylphenol <=> 2-Polyprenyl-6-hydroxyphenol. 2-Polyprenylphenol + Prephenate + Acceptor <=> 2-Polyprenyl-6-hydroxyphenol + Phenylpyruvate + CO2 + Reduced acceptor (R13439, EC 1.97.1.15). Catalysed by 2-(all-trans-polyprenyl)phenol 6-hydroxylase (prephenate) UbiU: SS05631_a43950; 2-(all-trans-polyprenyl)phenol 6-hydroxylase (prephenate) UbiV: SS05631_a43940.
Step 5: 2-Polyprenyl-6-hydroxyphenol <=> 2-Polyprenyl-6-methoxyphenol. 2-Polyprenyl-6-hydroxyphenol + S-Adenosyl-L-methionine <=> 2-Polyprenyl-6-methoxyphenol + S-Adenosyl-L-homocysteine (R08769, EC 2.1.1.222). Catalysed by 2-polyprenyl-6-hydroxyphenyl methylase / 3-demethylubiquinone-9 3-methyltransferase: SS05631_c29940.
Step 6: 2-Polyprenyl-6-methoxyphenol <=> 2-Methoxy-6-all-trans-polyprenyl-1,4-benzoquinol. 2-Polyprenyl-6-methoxyphenol + Prephenate + Acceptor <=> 2-Methoxy-6-all-trans-polyprenyl-1,4-benzoquinol + Phenylpyruvate + CO2 + Reduced acceptor (R13440, EC 1.97.1.15). Catalysed by 2-(all-trans-polyprenyl)phenol 6-hydroxylase (prephenate) UbiU: SS05631_a43950; 2-(all-trans-polyprenyl)phenol 6-hydroxylase (prephenate) UbiV: SS05631_a43940.
Step 7: 2-Methoxy-6-all-trans-polyprenyl-1,4-benzoquinol <=> 5-Methoxy-2-methyl-3-(all-trans-polyprenyl)benzene-1,4-diol. S-Adenosyl-L-methionine + 2-Methoxy-6-all-trans-polyprenyl-1,4-benzoquinol <=> S-Adenosyl-L-homocysteine + 5-Methoxy-2-methyl-3-(all-trans-polyprenyl)benzene-1,4-diol (R09737, EC 2.1.1.201). Catalysed by demethylmenaquinone methyltransferase / 2-methoxy-6-polyprenyl-1,4-benzoquinol methylase: SS05631_c41550.
Step 8: 5-Methoxy-2-methyl-3-(all-trans-polyprenyl)benzene-1,4-diol <=> 3-Demethylubiquinol. 5-Methoxy-2-methyl-3-(all-trans-polyprenyl)benzene-1,4-diol + Prephenate + Acceptor <=> 3-Demethylubiquinol + Phenylpyruvate + CO2 + Reduced acceptor (R13441, EC 1.97.1.15). Catalysed by 2-(all-trans-polyprenyl)phenol 6-hydroxylase (prephenate) UbiU: SS05631_a43950; 2-(all-trans-polyprenyl)phenol 6-hydroxylase (prephenate) UbiV: SS05631_a43940.
Step 9: 3-Demethylubiquinol <=> Ubiquinol. S-Adenosyl-L-methionine + 3-Demethylubiquinol <=> S-Adenosyl-L-homocysteine + Ubiquinol (R12657, EC 2.1.1.64). Catalysed by 2-polyprenyl-6-hydroxyphenyl methylase / 3-demethylubiquinone-9 3-methyltransferase: SS05631_c29940.

Reaction sequence 80
Step 1: L-Glutamine <=> Carbamoyl phosphate. 2 ATP + L-Glutamine + HCO3- + H2O <=> 2 ADP + Orthophosphate + L-Glutamate + Carbamoyl phosphate (R00575, EC 6.3.5.5). Catalysed by carbamoyl-phosphate synthase large subunit: SS05631_b59980, SS05631_c17350; carbamoyl-phosphate synthase small subunit: SS05631_c23880.
Step 2: Carbamoyl phosphate <=> N-Carbamoyl-L-aspartate. Carbamoyl phosphate + L-Aspartate <=> Orthophosphate + N-Carbamoyl-L-aspartate (R01397, EC 2.1.3.2). Catalysed by aspartate carbamoyltransferase catalytic subunit: SS05631_c10640.
Step 3: N-Carbamoyl-L-aspartate <=> (S)-Dihydroorotate. (S)-Dihydroorotate + H2O <=> N-Carbamoyl-L-aspartate (R01993, EC 3.5.2.3). Catalysed by dihydroorotase: SS05631_c01160, SS05631_c10630.
Step 4: (S)-Dihydroorotate <=> Orotate. (S)-Dihydroorotate + Quinone <=> Orotate + Hydroquinone (R01868, EC 1.3.5.2). Catalysed by dihydroorotate dehydrogenase: SS05631_c01730.
Step 5: Orotate + 5-Phospho-alpha-D-ribose 1-diphosphate <=> Orotidine 5'-phosphate. Orotidine 5'-phosphate + Diphosphate <=> Orotate + 5-Phospho-alpha-D-ribose 1-diphosphate (R01870, EC 2.4.2.10). Catalysed by orotate phosphoribosyltransferase: SS05631_c01170.
Step 6: Orotidine 5'-phosphate <=> UMP. Orotidine 5'-phosphate <=> UMP + CO2 (R00965, EC 4.1.1.23). Catalysed by orotidine-5'-phosphate decarboxylase: SS05631_c41110.

Reaction sequence 81
Step 1: UDP <=> dUDP. Reaction R02018 (SS05631_c17160), as in step 7 of reaction sequence 74.
Step 2: dUDP <=> dUTP. Reaction R02331 (SS05631_c08950), as in step 8 of reaction sequence 74.
Step 3: dUTP <=> dUMP. dUTP + H2O <=> dUMP + Diphosphate (R02100, EC 3.6.1.23). Catalysed by dUTP diphosphatase: SS05631_c41340.
Step 4: dUMP <=> dTMP. dUMP + 5,10-Methylenetetrahydrofolate <=> Dihydrofolate + dTMP (R02101, EC 2.1.1.45). Catalysed by thymidylate synthase: SS05631_c21910.
Step 5: dTMP <=> dTDP. ATP + dTMP <=> ADP + dTDP (R02094, EC 2.7.4.9). Catalysed by dTMP kinase: SS05631_c17700.
Step 6: dTDP <=> dTTP. ATP + dTDP <=> ADP + dTTP (R02093, EC 2.7.4.6). Catalysed by nucleoside-diphosphate kinase: SS05631_c08950.

Reaction sequence 82 (genes listed for only part of it)
Step 1: D-Erythrose 4-phosphate <=> 4-Phospho-D-erythronate. Reaction R01825. No gene is listed for this step.
Step 2: 4-Phospho-D-erythronate <=> 2-Oxo-3-hydroxy-4-phosphobutanoate. Reaction R04210. No gene is listed for this step.
Step 3: 2-Oxo-3-hydroxy-4-phosphobutanoate <=> O-Phospho-4-hydroxy-L-threonine. O-Phospho-4-hydroxy-L-threonine + 2-Oxoglutarate <=> 2-Oxo-3-hydroxy-4-phosphobutanoate + L-Glutamate (R05085, EC 2.6.1.52). Catalysed by phosphoserine aminotransferase: SS05631_c31750.
Step 4: O-Phospho-4-hydroxy-L-threonine <=> 2-Amino-3-oxo-4-phosphonooxybutyrate. O-Phospho-4-hydroxy-L-threonine + NAD+ <=> 2-Amino-3-oxo-4-phosphonooxybutyrate + NADH + H+ (R05681, EC 1.1.1.262). Catalysed by 4-hydroxythreonine-4-phosphate dehydrogenase: SS05631_b53530, SS05631_c08800, SS05631_c28840.
Step 5: 2-Amino-3-oxo-4-phosphonooxybutyrate <=> 3-Amino-2-oxopropyl phosphate. 2-Amino-3-oxo-4-phosphonooxybutyrate <=> 3-Amino-2-oxopropyl phosphate + CO2 (R07406, EC 1.1.1.262). Catalysed by 4-hydroxythreonine-4-phosphate dehydrogenase: SS05631_b53530, SS05631_c08800, SS05631_c28840.
Step 6: 3-Amino-2-oxopropyl phosphate <=> Pyridoxine phosphate. 3-Amino-2-oxopropyl phosphate + 1-Deoxy-D-xylulose 5-phosphate <=> Pyridoxine phosphate + Orthophosphate + 2 H2O (R05838, EC 2.6.99.2). Catalysed by pyridoxine 5-phosphate synthase: SS05631_c21530.
Step 7: Pyridoxine phosphate <=> Pyridoxal phosphate. Pyridoxine phosphate + Oxygen <=> Hydrogen peroxide + Pyridoxal phosphate (R00278, EC 1.4.3.5). Catalysed by pyridoxamine 5'-phosphate oxidase: SS05631_c06080.

Reaction sequence 83 (genes listed for only part of it)
Step 1: Nitrate <=> Nitrite. Reaction R00798 (SS05631_b60550, SS05631_a44260, SS05631_a44270), as in step 1 of reaction sequence 50.
- Alternative to step 1: Nitrate <=> Nitrite. 2 Ferrocytochrome + Nitrate <=> 2 Ferricytochrome + Nitrite + H2O (R03071, EC 1.9.6.1). Catalysed by nitrate reductase (cytochrome): SS05631_a44260.
Step 2: Nitrite <=> Nitric oxide. Nitric oxide + H2O + Ferricytochrome c <=> Nitrite + Ferrocytochrome c + H+ (R00783, EC 1.7.2.1). Catalysed by nitrite reductase (NO-forming): SS05631_a44190. Alternatively: Nitric oxide + H2O + Oxidized azurin <=> Nitrite + Reduced azurin + H+ (R00785, EC 1.7.2.1). Catalysed by nitrite reductase (NO-forming): SS05631_a44190.
Step 3: Nitric oxide <=> Nitrous oxide. 2 Nitric oxide + 2 Ferrocytochrome c + 2 H+ <=> Nitrous oxide + 2 Ferricytochrome c + H2O (R00294, EC 1.7.2.5). Catalysed by nitric oxide reductase subunit C: SS05631_a44040; nitric oxide reductase subunit B: SS05631_a44050.
Step 4: Nitrous oxide <=> Nitrogen. Reaction R02804. No gene is listed for this step.

Reaction sequence 84 (genes listed for only part of it)
Step 1: Sulfur-carrier protein <=> Adenylyl-[sulfur-carrier protein]. Reaction R07459. No gene is listed for this step.
Step 2: Adenylyl-[sulfur-carrier protein] <=> Thiocarboxy-[sulfur-carrier protein]. Reaction R07461. No gene is listed for this step.
Step 3: New starting compound: Glycine <=> Iminoglycine. Glycine + Oxygen <=> Iminoglycine + Hydrogen peroxide (R07463, EC 1.4.3.19). Catalysed by glycine oxidase: SS05631_b50660, SS05631_c25000.
Step 4: 1-Deoxy-D-xylulose 5-phosphate + Iminoglycine + Thiocarboxy-[sulfur-carrier protein] <=> 2-[(2R,5Z)-2-Carboxy-4-methylthiazol-5(2H)-ylidene]ethyl phosphate. 1-Deoxy-D-xylulose 5-phosphate + Iminoglycine + Thiocarboxy-[sulfur-carrier protein] <=> 2-[(2R,5Z)-2-Carboxy-4-methylthiazol-5(2H)-ylidene]ethyl phosphate + Sulfur-carrier protein + 2 H2O (R10247, EC 2.8.1.10). Catalysed by thiazole synthase: SS05631_b50640.
Step 5: 2-[(2R,5Z)-2-Carboxy-4-methylthiazol-5(2H)-ylidene]ethyl phosphate <=> 2-(2-Carboxy-4-methylthiazol-5-yl)ethyl phosphate. Reaction R09977. No gene is listed for this step.
Step 6: New starting compound: Aminoimidazole ribotide <=> 4-Amino-2-methyl-5-(phosphooxymethyl)pyrimidine. Aminoimidazole ribotide + S-Adenosyl-L-methionine <=> 4-Amino-2-methyl-5-(phosphooxymethyl)pyrimidine + 5'-Deoxyadenosine + L-Methionine + Formate + CO (R03472, EC 4.1.99.17). Catalysed by phosphomethylpyrimidine synthase: SS05631_b50670.
Step 7: 4-Amino-2-methyl-5-(phosphooxymethyl)pyrimidine <=> 4-Amino-5-hydroxymethyl-2-methylpyrimidine diphosphate. ATP + 4-Amino-2-methyl-5-(phosphooxymethyl)pyrimidine <=> ADP + 4-Amino-5-hydroxymethyl-2-methylpyrimidine diphosphate (R04509, EC 2.7.4.7). Catalysed by hydroxymethylpyrimidine/phosphomethylpyrimidine kinase: SS05631_b55400.
Step 8: 4-Amino-5-hydroxymethyl-2-methylpyrimidine diphosphate + 2-(2-Carboxy-4-methylthiazol-5-yl)ethyl phosphate <=> Thiamin monophosphate. 4-Amino-5-hydroxymethyl-2-methylpyrimidine diphosphate + 2-(2-Carboxy-4-methylthiazol-5-yl)ethyl phosphate <=> Thiamin monophosphate + Diphosphate + CO2 (R10712, EC 2.5.1.3). Catalysed by thiamine-phosphate pyrophosphorylase: SS05631_b50630, SS05631_c32350.
Step 9: Thiamin monophosphate <=> Thiamin diphosphate. Reaction R00617. No gene is listed for this step.

Reaction sequence 85 (genes listed for only part of it)
Step 1: Oxaloacetate + Propanoyl-CoA <=> 2-Methylcitrate. Reaction R00931. No gene is listed for this step.
Step 2: 2-Methylcitrate <=> 2-Methyl-trans-aconitate. Reaction R11263. No gene is listed for this step.
Step 3: 2-Methyl-trans-aconitate <=> (Z)-But-2-ene-1,2,3-tricarboxylate. Reaction R11264. No gene is listed for this step.
Step 4: (Z)-But-2-ene-1,2,3-tricarboxylate <=> (2S,3R)-3-Hydroxybutane-1,2,3-tricarboxylate. (2S,3R)-3-Hydroxybutane-1,2,3-tricarboxylate <=> (Z)-But-2-ene-1,2,3-tricarboxylate + H2O (R04425, EC 4.2.1.99). Catalysed by aconitate hydratase A / 2-methylisocitrate dehydratase: SS05631_c36460.
Step 5: (2S,3R)-3-Hydroxybutane-1,2,3-tricarboxylate <=> Succinate. (2S,3R)-3-Hydroxybutane-1,2,3-tricarboxylate <=> Pyruvate + Succinate (R00409, EC 4.1.3.30). Catalysed by isocitrate/methylisocitrate lyase: SS05631_c03760.
Step 6: Succinate <=> Fumarate. Reaction R02164 (SS05631_c35070, SS05631_c35060, SS05631_c35090, SS05631_c35080), as in step 8 of reaction sequence 4.
Step 7: Fumarate <=> (S)-Malate. Reaction R01082 (SS05631_c18640), as in step 9 of reaction sequence 4.
Step 8: (S)-Malate <=> Oxaloacetate. Reaction R00342 (SS05631_c35000), as in step 10 of reaction sequence 4.

Reaction sequence 86 (genes listed for only part of it)
Step 1: L-Valine <=> 3-Methyl-2-oxobutanoic acid. Reaction R01214 (SS05631_c07030, SS05631_c39830), as in step 5 of reaction sequence 5.
Step 2: 3-Methyl-2-oxobutanoic acid <=> 2-Dehydropantoate. 5,10-Methylenetetrahydrofolate + 3-Methyl-2-oxobutanoic acid + H2O <=> Tetrahydrofolate + 2-Dehydropantoate (R01226, EC 2.1.2.11). Catalysed by 3-methyl-2-oxobutanoate hydroxymethyltransferase: SS05631_b56810, SS05631_c22350.
Step 3: 2-Dehydropantoate <=> (R)-Pantoate. Reaction R02472. No gene is listed for this step.
Step 4: New starting compound: L-Aspartate <=> beta-Alanine. L-Aspartate <=> beta-Alanine + CO2 (R00489, EC 4.1.1.11). Catalysed by aspartate 1-decarboxylase: SS05631_a48830, SS05631_b59260.
Step 5: (R)-Pantoate + beta-Alanine <=> Pantothenate. ATP + (R)-Pantoate + beta-Alanine <=> AMP + Diphosphate + Pantothenate (R02473, EC 6.3.2.1). Catalysed by pantoate--beta-alanine ligase: SS05631_c22360.

Reaction sequence 87
Step 1: Sulfate <=> Adenylyl sulfate. ATP + Sulfate <=> Diphosphate + Adenylyl sulfate (R00529, EC 2.7.7.4). Catalysed by bifunctional enzyme CysN/CysC: SS05631_b60020; sulfate adenylyltransferase subunit 1: SS05631_c06690; sulfate adenylyltransferase subunit 2: SS05631_b60030, SS05631_c06700.
Step 2: Adenylyl sulfate <=> 3'-Phosphoadenylyl sulfate. ATP + Adenylyl sulfate <=> ADP + 3'-Phosphoadenylyl sulfate (R00509, EC 2.7.1.25). Catalysed by bifunctional enzyme CysN/CysC: SS05631_b60020.
Step 3: 3'-Phosphoadenylyl sulfate <=> Sulfite. Thioredoxin + 3'-Phosphoadenylyl sulfate <=> Thioredoxin disulfide + Sulfite + Adenosine 3',5'-bisphosphate (R02021, EC 1.8.4.8). Catalysed by phosphoadenosine phosphosulfate reductase: SS05631_c06710.
Step 4: Sulfite <=> Hydrogen sulfide. Hydrogen sulfide + 3 NADP+ + 3 H2O <=> Sulfite + 3 NADPH + 3 H+ (R00858, EC 1.8.1.2). Catalysed by sulfite reductase (NADPH) hemoprotein beta-component: SS05631_c12520.

Reaction sequence 88 (genes listed for only part of it)
Step 1: Xanthine <=> Urate. Reaction R02103 (SS05631_c09520, SS05631_c09530, SS05631_b59060, SS05631_c24880, SS05631_b59050, SS05631_c24890, SS05631_c09540), as in step 7 of reaction sequence 24.
Step 2: Urate <=> 5-Hydroxyisourate. Reaction R02106 or R09514. No gene is listed for this step.
Step 3: 5-Hydroxyisourate <=> 5-Hydroxy-2-oxo-4-ureido-2,5-dihydro-1H-imidazole-5-carboxylate. 5-Hydroxyisourate + H2O <=> 5-Hydroxy-2-oxo-4-ureido-2,5-dihydro-1H-imidazole-5-carboxylate (R06601, EC 3.5.2.17). Catalysed by 5-hydroxyisourate hydrolase: SS05631_b59070, SS05631_c24950.
Step 4: 5-Hydroxy-2-oxo-4-ureido-2,5-dihydro-1H-imidazole-5-carboxylate <=> (S)-Allantoin. 5-Hydroxy-2-oxo-4-ureido-2,5-dihydro-1H-imidazole-5-carboxylate <=> (S)-Allantoin + CO2 (R06604, EC 4.1.1.97). Catalysed by 2-oxo-4-hydroxy-4-carboxy-5-ureidoimidazoline decarboxylase: SS05631_c24970.
Step 5: (S)-Allantoin <=> Allantoate. (S)-Allantoin + H2O <=> Allantoate (R02425, EC 3.5.2.5). Catalysed by allantoinase: SS05631_b59090, SS05631_c24980.
Step 6: Allantoate <=> Urea. Reaction R02422. No gene is listed for this step.

Reaction sequence 89 (genes listed for only part of it)
Step 1: D-Galactonate <=> 2-Dehydro-3-deoxy-D-galactonate. Reaction R03033. No gene is listed for this step.
Step 2: 2-Dehydro-3-deoxy-D-galactonate <=> 2-Dehydro-3-deoxy-6-phospho-D-galactonate. ATP + 2-Dehydro-3-deoxy-D-galactonate <=> ADP + 2-Dehydro-3-deoxy-6-phospho-D-galactonate (R03387, EC 2.7.1.58). Catalysed by 2-dehydro-3-deoxygalactonokinase: SS05631_c05290.
Step 3: 2-Dehydro-3-deoxy-6-phospho-D-galactonate <=> D-Glyceraldehyde 3-phosphate. 2-Dehydro-3-deoxy-6-phospho-D-galactonate <=> Pyruvate + D-Glyceraldehyde 3-phosphate (R01064, EC 4.1.2.21). Catalysed by 2-dehydro-3-deoxyphosphogalactonate aldolase: SS05631_c05280.

The pathway described above: Metabolic pathways - Sinorhizobium sp. CCBAU 05631
KEGG pathway sino01100
